Pathway: Propanoate metabolism - Rhodococcus sp. NyZ502
KEGG pathway rhny00640
Organism: Rhodococcus sp. NyZ502 (Prokaryotes > Bacteria > Actinomycetota > Rhodococcus)
Projected from a reference pathway through KEGG orthologs, so not all of it need apply to this organism.
Only part of this genome's gene assignments is listed here.
Class: Metabolism > Carbohydrate metabolism

Reactions
* (R)-Methylmalonyl-CoA <=> Succinyl-CoA (R00833, EC 5.4.99.2). Catalysed by methylmalonyl-CoA mutase: mutA (ACBG85_14495), scpA (ACBG85_14500).
* (2S,3R)-3-Hydroxybutane-1,2,3-tricarboxylate <=> Succinate. (2S,3R)-3-Hydroxybutane-1,2,3-tricarboxylate <=> Pyruvate + Succinate (R00409, EC 4.1.3.30). Catalysed by isocitrate/methylisocitrate lyase: aceA (ACBG85_07855); methylisocitrate lyase: prpB (ACBG85_23925).
* Propanoyl phosphate <=> Propanoyl-CoA. Propanoyl-CoA + Orthophosphate <=> Propanoyl phosphate + CoA (R00921, EC 2.3.1.8). Catalysed by phosphate acetyltransferase: pta (ACBG85_07360).
* Thiamin diphosphate + 2-Oxobutanoate => 2-(alpha-Hydroxypropyl)thiamine diphosphate. 2-Oxobutanoate + Thiamin diphosphate <=> 2-(alpha-Hydroxypropyl)thiamine diphosphate + CO2 (R10996, EC 1.2.4.4). Catalysed by 2-oxoisovalerate dehydrogenase E1 component subunit alpha: pdhA (ACBG85_18885), pdhA (ACBG85_28725); 2-oxoisovalerate dehydrogenase E1 component subunit beta: ACBG85_28720.
* 2-(alpha-Hydroxypropyl)thiamine diphosphate + Enzyme N6-(lipoyl)lysine <=> Enzyme N6-(S-propyldihydrolipoyl)lysine + Thiamin diphosphate (R10997, EC 1.2.4.4). Catalysed by 2-oxoisovalerate dehydrogenase E1 component subunit alpha: pdhA; 2-oxoisovalerate dehydrogenase E1 component subunit beta: ACBG85_28720.
* Enzyme N6-(dihydrolipoyl)lysine => Enzyme N6-(lipoyl)lysine. Enzyme N6-(dihydrolipoyl)lysine + NAD+ <=> Enzyme N6-(lipoyl)lysine + NADH + H+ (R07618, EC 1.8.1.4). Catalysed by dihydrolipoyl dehydrogenase: lpdA (ACBG85_07700), lpdA (ACBG85_21850), lpdA (ACBG85_23895), lpdA (ACBG85_28710).
* beta-Alanine <=> 3-Oxopropanoate. beta-Alanine + 2-Oxoglutarate <=> 3-Oxopropanoate + L-Glutamate (R00908, EC 2.6.1.19). Catalysed by 4-aminobutyrate aminotransferase / (S)-3-amino-2-methylpropionate transaminase / 5-aminovalerate transaminase: gabT (ACBG85_03090), gabT (ACBG85_25310), gabT (ACBG85_26550).
* Succinate <=> Succinyl-CoA. ATP + Succinate + CoA <=> ADP + Orthophosphate + Succinyl-CoA (R00405, EC 6.2.1.5). Catalysed by succinyl-CoA synthetase alpha subunit: sucD (ACBG85_21120); succinyl-CoA synthetase beta subunit: sucC (ACBG85_21125).

Modules complete in this genome
* Methylcitrate cycle (M00982)
